One subsystem of 90245.4 (emmamglass/PATHGENN), a genome-scale metabolic model of Oligella urethralis: 12 reactions and 18 genes.
The model file names no subsystems; reactions are grouped by the subsystem or pathway that their identifiers have in BiGG, VMH, KEGG or MetaCyc, so a group may be only a fragment of its pathway.
The model names genes by KEGG entries, such as our:CEQ07_04440. These are probably homologs, not this organism's own genes.

1. Complex_II, EC 1.3.5.1
   Q + Succinate ⇌ Fumarate + QH2  (cytosol)
   Genes: our:CEQ07_04440 or lhk:LHK_02418 or our:CEQ07_04450 or our:CEQ07_04445 or our:CEQ07_04455 or caba:SBC2_75270

2. Fumarate Hydratase, EC 4.2.1.2
   L-Malate ⇌ H2O + Fumarate  (cytosol)
   Genes: our:CEQ07_02680 or our:CEQ07_03090

3. Succinate Thiokinase, EC 6.2.1.5
   ATP + CoA + Succinate ⇌ ADP + Phosphate + Succinyl-CoA  (cytosol)
   Genes: our:CEQ07_06225 or our:CEQ07_06220

4. 2-oxoacid dehydrogenase family protein, EC 2.3.1.61
   Succinyl-CoA + Dihydrolipoamide-E ⇌ S-Succinyldihydrolipoamide-E + CoA  (cytosol)
   Genes: our:CEQ07_02760

5. 2-oxoglutarate dehydrogenase E1 component, putative / oxoglutarate decarboxylase, putative / alpha-ketoglutaric dehydrogenase, putative, EC 1.2.4.2
   3-Carboxy-1-hydroxypropyl-ThPP + Enzyme N6-(lipoyl)lysine ⇌ S-Succinyldihydrolipoamide-E + TPP  (cytosol)
   Genes: our:CEQ07_02755

6. 2-Oxoglutarate Dehydrogenase E1 Component, Putative / Oxoglutarate Decarboxylase, Putative / Alpha-Ketoglutaric Dehydrogenase, Putative, EC 1.2.4.2
   2-Oxoglutarate + TPP + H+ → 3-Carboxy-1-hydroxypropyl-ThPP + CO2  (cytosol)
   Genes: our:CEQ07_02755

7. Malate Dehydrogenase (Nad), EC 1.1.1.299, 1.1.1.37
   NAD + L-Malate ⇌ NADH + Oxaloacetate + H+  (cytosol)
   Genes: our:CEQ07_04430

8. Citrate Synthase, EC 2.3.3.1, 2.3.3.16, 2.3.3.3
   H2O + Acetyl-CoA + Oxaloacetate → CoA + H+ + Citrate  (cytosol)
   Genes: our:CEQ07_04465

9. Aconitate Hydratase, EC 4.2.1.3, 4.2.1.4
   Citrate ⇌ H2O + cis-Aconitate  (cytosol)
   Genes: our:CEQ07_04405 or idi:CWC33_10600 or our:CEQ07_04395

10. Aconitate Hydratase, Cytoplasmic, Putative / Citrate Hydro-Lyase/Aconitase, Putative, EC 4.2.1.3
   cis-Aconitate + H2O ⇌ Isocitrate  (cytosol)
   Genes: our:CEQ07_04405 or idi:CWC33_10600 or our:CEQ07_04395

11. Isocitrate:Nadp+ Oxidoreductase, EC 1.1.1.42
   NADP + Isocitrate ⇌ NADPH + H+ + Oxalosuccinate  (cytosol)
   Genes: our:CEQ07_09315

12. IDH (ambiguous), EC 1.1.1.42, 4.1.1.-
   Oxalosuccinate + H+ → CO2 + 2-Oxoglutarate  (cytosol)
   Genes: our:CEQ07_09315

Subsystem: Citrate cycle (TCA cycle)